faecalibacterium_taiwanense (brovolia/bacmodel): ammonia assimilation cycle III
Organism: Faecalibacterium taiwanense
8 reactions and 9 genes.

- H2O + L-Asparagine => NH3 + L-Aspartate in the cytosol. L-Asparagine amidohydrolase (EC 3.5.1.38, 3.5.1.1), encoded by scaffold1_size448814_133 or scaffold4_size319973_175. KEGG R00485; MetaNetX MNXR96056.
- L-Aspartate => NH3 + Fumarate in the cytosol. L-Aspartate ammonia-lyase (EC 3.5.1.38, 3.5.1.1), encoded by scaffold1_size448814_133 or scaffold4_size319973_175. KEGG R00490; MetaNetX MNXR96099.
- H2O + D-Glutamine => NH3 + D-Glutamate in the cytosol. D-Glutamine amidohydrolase (EC 3.5.1.38, 3.5.1.1), encoded by scaffold1_size448814_133 or scaffold4_size319973_175. KEGG R01579; MetaNetX MNXR107063.
- ATP + NH3 + Undecaprenyl-diphospho-N-acetylmuramoyl-(N-acetylglucosamine)-L-alanyl-D-glutamyl-L-lysyl-D-alanyl-D-alanine => Phosphate + H+ + ADP + Undecaprenyl-diphospho-N-acetylmuramoyl-(N-acetylglucosamine)-L-alanyl-D-glutaminyl-L-lysyl-D-alanyl-D-alanine in the cytosol. glutamine synthetase, putative (EC 6.3.1.2), encoded by scaffold3_size318724_296 or scaffold3_size318724_297.
- ATP + NH3 + Undecaprenyl-diphospho-N-acetylmuramoyl--N-acetylglucosamine-L-ala-D-glu-meso-2-6-diaminopimeloyl-D-ala-D-ala => Phosphate + H+ + ADP + Undecaprenyl-diphospho-N-acetylmuramoyl-(N-acetylglucosamine)-L-alanyl-D-glutaminyl-meso-2,6-diaminopimeloyl-D-alanyl-D-alanine in the cytosol. glutamine synthetase, putative (EC 6.3.1.2), encoded by scaffold3_size318724_296 or scaffold3_size318724_297.
- H2O + NADP + L-Glutamate <=> H+ + NADPH + 2-Oxoglutarate + NH3 in the cytosol. L-Glutamate:NADP+ oxidoreductase (deaminating) (EC 1.4.1.3, 1.4.1.4), encoded by ((scaffold3_size318724_45 or scaffold5_size311984_34 or scaffold7_size177181_83) and scaffold3_size318724_46) or scaffold3_size318724_48. KEGG R00248; MetaNetX MNXR100086.
- ATP + L-Glutamate + NH3 => Phosphate + H+ + ADP + L-Glutamine in the cytosol. L-Glutamate:ammonia ligase (ADP-forming) (EC 6.3.1.2), encoded by scaffold3_size318724_296 or scaffold3_size318724_297. KEGG R00253; MetaNetX MNXR100024.
- H2O + L-Glutamine => L-Glutamate + NH3 in the cytosol. L-Glutamine amidohydrolase (EC 3.5.1.38, 3.5.1.1), encoded by scaffold1_size448814_133 or scaffold4_size319973_175. KEGG R00256; MetaNetX MNXR100030.

Genes: scaffold3_size318724_45, scaffold5_size311984_34, scaffold7_size177181_83, scaffold3_size318724_46, scaffold3_size318724_48, scaffold3_size318724_296, scaffold3_size318724_297, scaffold1_size448814_133, scaffold4_size319973_175